Pathway: Biosynthesis of siderophore group nonribosomal peptides - Stenotrophomonas sp. SBJS02
KEGG pathway stej01053
Organism: Stenotrophomonas sp. SBJS02 (Prokaryotes > Bacteria > other Gammaproteobacteria > Stenotrophomonas)
Projected from a reference pathway through KEGG orthologs, so not all of it need apply to this organism.
Class: Metabolism > Metabolism of terpenoids and polyketides

## Reactions
Chorismate <=> Isochorismate (R01717, EC 5.4.4.2). Catalysed by isochorismate synthase: FQS62_013265.
Isochorismate => (2S,3S)-2,3-Dihydro-2,3-dihydroxybenzoate. Isochorismate + H2O <=> (2S,3S)-2,3-Dihydro-2,3-dihydroxybenzoate + Pyruvate (R03037, EC 3.3.2.1). Catalysed by bifunctional isochorismate lyase / aryl carrier protein: FQS62_013255.
(2S,3S)-2,3-Dihydro-2,3-dihydroxybenzoate => 2,3-Dihydroxybenzoate. (2S,3S)-2,3-Dihydro-2,3-dihydroxybenzoate + NAD+ <=> 2,3-Dihydroxybenzoate + NADH + H+ (R01505, EC 1.3.1.28). Catalysed by 2,3-dihydro-2,3-dihydroxybenzoate dehydrogenase: FQS62_013235.
2,3-Dihydroxybenzoate => Enterochelin. 6 ATP + 3 2,3-Dihydroxybenzoate + 3 L-Serine <=> Enterochelin + 6 AMP + 6 Diphosphate (R07644, EC 6.3.2.14). Catalysed by bifunctional isochorismate lyase / aryl carrier protein: FQS62_013255; 2,3-dihydroxybenzoate---[aryl-carrier protein] ligase: FQS62_013260; L-serine---[L-seryl-carrier protein] ligase: FQS62_013240.
